Transport, ABC system in an organism or community that the file does not name
Subsystem of SRR9222056.asm1 (Gibbons-Lab/2021_microbiome_course_data), a genome-scale metabolic model of an organism or community that the file does not name. It holds 19 reactions and 10 genes.
The model file names no subsystems; reactions are grouped by the subsystem or pathway that their identifiers have in BiGG, VMH, KEGG or MetaCyc, so a group may be only a fragment of its pathway.

- 4-Aminobutanoate [periplasm] + ATP [cytosol] + H2O [cytosol] → 4-Aminobutanoate [cytosol] + ADP [cytosol] + H+ [cytosol] + Phosphate [cytosol]. GABA transport via ABC system  periplasm, encoded by k79_162_29 and k79_82_23.
- L-alanine-L-glutamate [periplasm] + ATP [cytosol] + H2O [cytosol] → L-alanine-L-glutamate [cytosol] + ADP [cytosol] + H+ [cytosol] + Phosphate [cytosol]. L Alaninylglutamate  LalaLglu  transport via ABC system  periplasm, encoded by (k79_108_18 and k79_108_19 and k79_108_20 and k79_108_21) or (k79_108_18 and k79_108_19 and k79_108_20 and k79_108_21 and k79_131_59) or (k79_108_18 and k79_108_19 and k79_108_20 and k79_108_21 and k79_58_21).
- L alaninylhistidine [periplasm] + ATP [cytosol] + H2O [cytosol] → ADP [cytosol] + L alaninylhistidine [cytosol] + H+ [cytosol] + Phosphate [cytosol]. L Alaninylhistidine  Ala His  transport via ABC system  periplasm, encoded by (k79_108_18 and k79_108_19 and k79_108_20 and k79_108_21) or (k79_108_18 and k79_108_19 and k79_108_20 and k79_108_21 and k79_131_59) or (k79_108_18 and k79_108_19 and k79_108_20 and k79_108_21 and k79_58_21).
- L alaninylleucine [periplasm] + ATP [cytosol] + H2O [cytosol] → ADP [cytosol] + L alaninylleucine [cytosol] + H+ [cytosol] + Phosphate [cytosol]. L Alaninylleucine  Ala Leu  transport via ABC system  periplasm, encoded by (k79_108_18 and k79_108_19 and k79_108_20 and k79_108_21) or (k79_108_18 and k79_108_19 and k79_108_20 and k79_108_21 and k79_131_59) or (k79_108_18 and k79_108_19 and k79_108_20 and k79_108_21 and k79_58_21).
- L alaninylthreonine [periplasm] + ATP [cytosol] + H2O [cytosol] → ADP [cytosol] + L alaninylthreonine [cytosol] + H+ [cytosol] + Phosphate [cytosol]. L Alaninylthreonine  Ala thr  transport via ABC system  periplasm, encoded by (k79_108_18 and k79_108_19 and k79_108_20 and k79_108_21) or (k79_108_18 and k79_108_19 and k79_108_20 and k79_108_21 and k79_131_59) or (k79_108_18 and k79_108_19 and k79_108_20 and k79_108_21 and k79_58_21).
- L alaninyltryptophan [periplasm] + ATP [cytosol] + H2O [cytosol] → ADP [cytosol] + L alaninyltryptophan [cytosol] + H+ [cytosol] + Phosphate [cytosol]. L Alaninyltryptophan  Ala Trp  transport via ABC system  periplasm, encoded by (k79_108_18 and k79_108_19 and k79_108_20 and k79_108_21) or (k79_108_18 and k79_108_19 and k79_108_20 and k79_108_21 and k79_131_59) or (k79_108_18 and k79_108_19 and k79_108_20 and k79_108_21 and k79_58_21).
- ATP [cytosol] + L-Carnosine [periplasm] + H2O [cytosol] → ADP [cytosol] + L-Carnosine [cytosol] + H+ [cytosol] + Phosphate [cytosol]. Carnosine transport via ABC system  periplasm, encoded by (k79_108_18 and k79_108_19 and k79_108_20 and k79_108_21) or (k79_108_18 and k79_108_19 and k79_108_20 and k79_108_21 and k79_131_59) or (k79_108_18 and k79_108_19 and k79_108_20 and k79_108_21 and k79_58_21).
- ATP [cytosol] + L glycinylglutamine [periplasm] + H2O [cytosol] → ADP [cytosol] + L glycinylglutamine [cytosol] + H+ [cytosol] + Phosphate [cytosol]. L Glycinylglutamine  Gly Gln  transport via ABC system  periplasm, encoded by (k79_108_18 and k79_108_19 and k79_108_20 and k79_108_21) or (k79_108_18 and k79_108_19 and k79_108_20 and k79_108_21 and k79_131_59) or (k79_108_18 and k79_108_19 and k79_108_20 and k79_108_21 and k79_58_21).
- ATP [cytosol] + L glycinylglutamate [periplasm] + H2O [cytosol] → ADP [cytosol] + L glycinylglutamate [cytosol] + H+ [cytosol] + Phosphate [cytosol]. L Glycinylglutamate  Gly Glu  transport via ABC system  periplasm, encoded by (k79_108_18 and k79_108_19 and k79_108_20 and k79_108_21) or (k79_108_18 and k79_108_19 and k79_108_20 and k79_108_21 and k79_131_59) or (k79_108_18 and k79_108_19 and k79_108_20 and k79_108_21 and k79_58_21).
- ATP [cytosol] + Glycylglycine [periplasm] + H2O [cytosol] → ADP [cytosol] + Glycylglycine [cytosol] + H+ [cytosol] + Phosphate [cytosol]. L Glycinilglycine  Gly Gly  transport via ABC system  periplasm, encoded by (k79_108_18 and k79_108_19 and k79_108_20 and k79_108_21) or (k79_108_18 and k79_108_19 and k79_108_20 and k79_108_21 and k79_131_59) or (k79_108_18 and k79_108_19 and k79_108_20 and k79_108_21 and k79_58_21).
- ATP [cytosol] + L Glycinylmethionine [periplasm] + H2O [cytosol] → ADP [cytosol] + L Glycinylmethionine [cytosol] + H+ [cytosol] + Phosphate [cytosol]. L Glycinylmethionine  Gly Met  transport via ABC system  periplasm, encoded by (k79_108_18 and k79_108_19 and k79_108_20 and k79_108_21) or (k79_108_18 and k79_108_19 and k79_108_20 and k79_108_21 and k79_131_59) or (k79_108_18 and k79_108_19 and k79_108_20 and k79_108_21 and k79_58_21).
- ATP [cytosol] + Glycylphenylalanine [periplasm] + H2O [cytosol] → ADP [cytosol] + Glycylphenylalanine [cytosol] + H+ [cytosol] + Phosphate [cytosol]. L Glycinilphenylalanin  Gly Phe  transport via ABC system  periplasm, encoded by (k79_108_18 and k79_108_19 and k79_108_20 and k79_108_21) or (k79_108_18 and k79_108_19 and k79_108_20 and k79_108_21 and k79_131_59) or (k79_108_18 and k79_108_19 and k79_108_20 and k79_108_21 and k79_58_21).
- ATP [cytosol] + L glycinylserine [periplasm] + H2O [cytosol] → ADP [cytosol] + L glycinylserine [cytosol] + H+ [cytosol] + Phosphate [cytosol]. L Glycinylserine  Gly Ser  transport via ABC system  periplasm, encoded by (k79_108_18 and k79_108_19 and k79_108_20 and k79_108_21) or (k79_108_18 and k79_108_19 and k79_108_20 and k79_108_21 and k79_131_59) or (k79_108_18 and k79_108_19 and k79_108_20 and k79_108_21 and k79_58_21).
- ATP [cytosol] + H2O [cytosol] + L histidinylglycine [periplasm] → ADP [cytosol] + H+ [cytosol] + L histidinylglycine [cytosol] + Phosphate [cytosol]. L Histidinylglycine  His Gly  transport via ABC system  periplasm, encoded by (k79_108_18 and k79_108_19 and k79_108_20 and k79_108_21) or (k79_108_18 and k79_108_19 and k79_108_20 and k79_108_21 and k79_131_59) or (k79_108_18 and k79_108_19 and k79_108_20 and k79_108_21 and k79_58_21).
- ATP [cytosol] + H2O [cytosol] + L histidinylhistidine [periplasm] → ADP [cytosol] + H+ [cytosol] + L histidinylhistidine [cytosol] + Phosphate [cytosol]. L Histidinylhistidine  His His  transport via ABC system  periplasm, encoded by (k79_108_18 and k79_108_19 and k79_108_20 and k79_108_21) or (k79_108_18 and k79_108_19 and k79_108_20 and k79_108_21 and k79_131_59) or (k79_108_18 and k79_108_19 and k79_108_20 and k79_108_21 and k79_58_21).
- ATP [cytosol] + H2O [cytosol] + Leucylleucine [periplasm] → ADP [cytosol] + H+ [cytosol] + Leucylleucine [cytosol] + Phosphate [cytosol]. L leucylleucine  leuleu  transport via ABC system  periplasm, encoded by (k79_108_18 and k79_108_19 and k79_108_20 and k79_108_21) or (k79_108_18 and k79_108_19 and k79_108_20 and k79_108_21 and k79_131_59) or (k79_108_18 and k79_108_19 and k79_108_20 and k79_108_21 and k79_58_21).
- ATP [cytosol] + H2O [cytosol] + Phenylacetaldehyde [periplasm] → ADP [cytosol] + H+ [cytosol] + Phenylacetaldehyde [cytosol] + Phosphate [cytosol]. Phenylacetaldehyde transport via ABC system  periplasm, encoded by k79_58_2.
- ATP [cytosol] + H2O [cytosol] + Phenethylamine [periplasm] → ADP [cytosol] + H+ [cytosol] + Phenethylamine [cytosol] + Phosphate [cytosol]. Phenyl ethylamine transport via ABC system  periplasm, encoded by k79_58_2.
- ATP [cytosol] + H2O [cytosol] + Urea [periplasm] → ADP [cytosol] + H+ [cytosol] + Phosphate [cytosol] + Urea [cytosol]. Urea transport via ABC system (periplasm), encoded by k79_125_157.

Genes: k79_162_29, k79_82_23, k79_108_18, k79_108_19, k79_108_20, k79_108_21, k79_131_59, k79_58_21, k79_58_2, k79_125_157